TCA Cycle in Candidatus Pelagibacter ubique HTCC1062
Subsystem of Pelagibacter ubique HTCC1062 SEED model (ModelSEED/ProjectNotebooks), a genome-scale metabolic model of Candidatus Pelagibacter ubique HTCC1062. It holds 14 reactions and 14 genes.

1. (S)-malate:NAD+ oxidoreductase (rxn00248), EC 1.1.1.37
   NAD + L-Malate ⇌ NADH + Oxaloacetate + H+  (cytosol)
   Genes: peg.1200

2. Citrate oxaloacetate-lyase ((pro-3S)-CH2COO- -> acetyl-CoA) (rxn00256), EC 2.3.3.1
   H2O + Acetyl-CoA + Oxaloacetate → CoA + H+ + Citrate  (cytosol)
   Genes: peg.98

3. citrate hydro-lyase (rxn00973), EC 4.2.1.3
   Citrate ⇌ Isocitrate  (cytosol)
   Genes: peg.463

4. Isocitrate:NADP+ oxidoreductase (decarboxylating) (rxn01387), EC 1.1.1.42
   NADP + Isocitrate ⇌ NADPH + H+ + Oxalosuccinate  (cytosol)
   Genes: peg.70

5. Oxalosuccinate:NADP+ oxidoreductase (decarboxylating) (rxn00199), EC 1.1.1.42
   H+ + Oxalosuccinate → CO2 + 2-Oxoglutarate  (cytosol)
   Genes: peg.70

6. 2-Oxoglutarate:Thiamin diphosphate 2-oxidoreductase(decarboxylating (rxn00441), EC 1.2.4.2
   2-Oxoglutarate + TPP + H+ → CO2 + 3-Carboxy-1-hydroxypropyl-ThPP  (cytosol)
   Genes: peg.1197

7. 3-Carboxy-1-hydroxypropyl-ThPP:lipoamde (rxn02376), EC 1.2.4.2
   Lipoamide + 3-Carboxy-1-hydroxypropyl-ThPP ⇌ TPP + S-Succinyldihydrolipoamide  (cytosol)
   Genes: peg.1197

8. succinyl-CoA:enzyme N6-(dihydrolipoyl)lysine S-succinyltransferase (rxn01872), EC 2.3.1.61
   Succinyl-CoA + Dihydrolipoamide ⇌ CoA + S-Succinyldihydrolipoamide  (cytosol)
   Genes: peg.1196

9. isocitrate hydro-lyase (rxn01388), EC 4.2.1.3
   Isocitrate ⇌ H2O + cis-Aconitate  (cytosol)
   Genes: peg.463

10. citrate hydro-lyase (rxn00974), EC 4.2.1.3
   Citrate ⇌ H2O + cis-Aconitate  (cytosol)
   Genes: peg.463

11. (S)-Malate hydro-lyase (rxn00799), EC 4.2.1.2
   L-Malate ⇌ H2O + Fumarate  (cytosol)
   Genes: peg.379

12. Succinate:(acceptor) oxidoreductase (rxn00288), EC 1.3.99.1
   FAD + Succinate ⇌ Fumarate + FADH2  (cytosol)
   Genes: peg.1202 and peg.1203 and peg.1267

13. Succinate:CoA ligase (ADP-forming) (rxn00285), EC 6.2.1.5
   ATP + CoA + Succinate ⇌ ADP + Phosphate + Succinyl-CoA  (cytosol)
   Genes: peg.1198 and peg.1199

14. Dihydrolipoamide:NAD+ oxidoreductase (rxn01241), EC 1.8.1.4
   NAD + Dihydrolipoamide ⇌ NADH + H+ + Lipoamide  (cytosol)
   Genes: (peg.1195) or (peg.725)

Genes: peg.70, peg.463, peg.1200, peg.379, peg.98, peg.1198, peg.1199, peg.1195, peg.725, peg.1202, peg.1203, peg.1267, peg.1196, peg.1197